allOutput (diCenzo-GC/S_meliloti_pSymA_swapping): Valine, leucine and isoleucine biosynthesis
Organism: an organism or community that the file does not name
9 reactions and 6 genes.
The model file names no subsystems; reactions are grouped by the subsystem or pathway that their identifiers have in BiGG, VMH, KEGG or MetaCyc, so a group may be only a fragment of its pathway.

1. 3-Carboxy-3-hydroxy-4-methylpentanoate 3-methyl-2-oxobutanoate-lyase (rxn00902_c0), EC 2.3.3.13, 4.1.3.12
   H2O + Acetyl-CoA + 3-Methyl-2-oxobutanoate => CoA + H+ + 2-Isopropylmalate  (cytosol)
   Genes: Annotated_BL225C.CDS.9339

2. 2-Isopropylmalate hydro-lyase (rxn02789_c0), EC 4.2.1.33
   2-Isopropylmalate <=> H2O + 2-Isopropylmaleate  (cytosol)
   Genes: Annotated_BL225C.CDS.10082 or Annotated_BL225C.CDS.10111

3. 3-Isopropylmalate hydro-lyase (rxn02811_c0), EC 4.2.1.33
   3-Isopropylmalate <=> H2O + 2-Isopropylmaleate  (cytosol)
   Genes: Annotated_BL225C.CDS.10111 and Annotated_BL225C.CDS.10082

4. 3-Isopropylmalate:NAD+ oxidoreductase (rxn03062_c0), EC 1.1.1.85
   NAD + 3-Isopropylmalate <=> NADH + H+ + 2-isopropyl-3-oxosuccinate  (cytosol)
   Genes: Annotated_BL225C.CDS.10212

5. 2-Oxo-4-methyl-3-carboxypentanoate decarboxylation (rxn01208_c0)
   H+ + 2-isopropyl-3-oxosuccinate => CO2 + 4MOP  (cytosol)
   Genes: unknown gene (can also be spontaneous)

6. 2 3 Dihydroxy 3 methylbutanoate NADP oxidoreductase (rxn03068_c0), EC 1.1.1.86
   NADP + 2,3-Dihydroxy-isovalerate <=> NADPH + H+ + 2-Oxo-3-hydroxyisovalerate  (cytosol)
   Genes: Annotated_BL225C.CDS.9019

7. 2 3 Dihydroxy 3 methylpentanoate NADP oxidoreductase (rxn03435_c0), EC 1.1.1.86
   NADP + 2,3-Dihydroxy-3-methylvalerate <=> NADPH + H+ + (R)-3-Hydroxy-3-methyl-2-oxopentanoate  (cytosol)
   Genes: Annotated_BL225C.CDS.9019

8. (S)-2-Aceto-2-hydroxybutanoate:NADP+ oxidoreductase (isomerizing) (rxn03436_c0), EC 1.1.1.86, 5.4.99.3
   2-Aceto-2-hydroxybutanoate <=> (R)-3-Hydroxy-3-methyl-2-oxopentanoate  (cytosol)
   Genes: Annotated_BL225C.CDS.9019

9. 2 3 Dihydroxy 3 methylpentanoate hydro lyase (rxn03437_c0), EC 4.2.1.9
   2,3-Dihydroxy-3-methylvalerate => H2O + 3MOP  (cytosol)
   Genes: Annotated_BL225C.CDS.9790

Genes: Annotated_BL225C.CDS.9339, Annotated_BL225C.CDS.10082, Annotated_BL225C.CDS.10111, Annotated_BL225C.CDS.10212, Annotated_BL225C.CDS.9019, Annotated_BL225C.CDS.9790